# Carbon metabolism - Methanomicrobium antiquum
KEGG pathway manq01200
Organism: Methanomicrobium antiquum (Prokaryotes > Archaea > Methanobacteriota > Methanomicrobium)
The steps and any description are KEGG's general ones. This genome's genes are matched to them by orthology.
Class: Pathway map

Carbon metabolism is the most basic aspect of life. This map presents an overall view of central carbon metabolism, where the number of carbons is shown for each compound denoted by a circle, excluding a cofactor (CoA, CoM, THF, or THMPT) that is replaced by an asterisk. The map contains carbon utilization pathways of glycolysis (map00010), pentose phosphate pathway (map00030), and citrate cycle (map00020), and six known carbon fixation pathways (map00710 and map00720) as well as some pathways of methane metabolism (map00680). The six carbon fixation pathways are: (1) reductive pentose phosphate cycle (Calvin cycle) in plants and cyanobacteria that perform oxygenic photosynthesis, (2) reductive citrate cycle in photosynthetic green sulfur bacteria and some chemolithoautotrophs, (3) 3-hydroxypropionate bi-cycle in photosynthetic green nonsulfur bacteria, two variants of 4-hydroxybutyrate pathways in Crenarchaeota called (4) hydroxypropionate-hydroxybutyrate cycle and (5) dicarboxylate-hydroxybutyrate cycle, and (6) reductive acetyl-CoA pathway in methanogenic bacteria.

Methanogenesis, CO2 => methane (module M00567, complete in this genome)
1. CO2 <=> Formylmethanofuran. Formylmethanofuran + 2 Oxidized ferredoxin + H2O <=> Methanofuran + 2 Reduced ferredoxin + CO2 + 2 H+ (R03015, EC 1.2.7.12). Catalysed by formylmethanofuran dehydrogenase subunit D: L1994_01150, L1994_01190; 4Fe-4S ferredoxin: L1994_01125; 4Fe-4S ferredoxin: L1994_01120; formylmethanofuran dehydrogenase subunit E: L1994_07520.
2. Formylmethanofuran => 5-Formyl-5,6,7,8-tetrahydromethanopterin. Formylmethanofuran + 5,6,7,8-Tetrahydromethanopterin <=> Methanofuran + 5-Formyl-5,6,7,8-tetrahydromethanopterin (R03390, EC 2.3.1.101). Catalysed by formylmethanofuran--tetrahydromethanopterin N-formyltransferase: fhcD (L1994_01115), fhcD (L1994_04945).
3. 5-Formyl-5,6,7,8-tetrahydromethanopterin <=> 5,10-Methenyltetrahydromethanopterin. 5,10-Methenyltetrahydromethanopterin + H2O <=> 5-Formyl-5,6,7,8-tetrahydromethanopterin + H+ (R03464, EC 3.5.4.27). Catalysed by methenyltetrahydromethanopterin cyclohydrolase: mch (L1994_10950).
4. 5,10-Methenyltetrahydromethanopterin => 5,10-Methylenetetrahydromethanopterin. 5,10-Methylenetetrahydromethanopterin + Coenzyme F420 + H+ <=> 5,10-Methenyltetrahydromethanopterin + Reduced coenzyme F420 (R04456, EC 1.5.98.1). Catalysed by methylenetetrahydromethanopterin dehydrogenase: L1994_02955.
5. 5,10-Methylenetetrahydromethanopterin => 5-Methyl-5,6,7,8-tetrahydromethanopterin. 5,10-Methylenetetrahydromethanopterin + Reduced coenzyme F420 <=> 5-Methyl-5,6,7,8-tetrahydromethanopterin + Coenzyme F420 (R04464, EC 1.5.98.2). Catalysed by 5,10-methylenetetrahydromethanopterin reductase: L1994_02945.
6. 5-Methyl-5,6,7,8-tetrahydromethanopterin + Coenzyme M => 2-(Methylthio)ethanesulfonate. 5-Methyl-5,6,7,8-tetrahydromethanopterin + Coenzyme M + 2 Sodium cation(side 1) <=> 5,6,7,8-Tetrahydromethanopterin + 2-(Methylthio)ethanesulfonate + 2 Sodium cation(side 2) (R04347, EC 7.2.1.4). Catalysed by tetrahydromethanopterin S-methyltransferase subunit A: mtrA (L1994_01345), mtrA (L1994_01355); tetrahydromethanopterin S-methyltransferase subunit B: mtrB (L1994_01340); tetrahydromethanopterin S-methyltransferase subunit C: mtrC (L1994_01335); tetrahydromethanopterin S-methyltransferase subunit D: mtrD (L1994_01330); tetrahydromethanopterin S-methyltransferase subunit E: mtrE (L1994_01325); tetrahydromethanopterin S-methyltransferase subunit F: L1994_01350; tetrahydromethanopterin S-methyltransferase subunit H: mtrH (L1994_01360).
7. 2-(Methylthio)ethanesulfonate + Coenzyme B => Methane + Coenzyme M 7-mercaptoheptanoylthreonine-phosphate heterodisulfide. Coenzyme B + 2-(Methylthio)ethanesulfonate <=> Coenzyme M 7-mercaptoheptanoylthreonine-phosphate heterodisulfide + Methane (R04541, EC 2.8.4.1). Catalysed by methyl-coenzyme M reductase alpha subunit: mcrA (L1994_01320); methyl-coenzyme M reductase beta subunit: mcrB (L1994_01300); methyl-coenzyme M reductase gamma subunit: mcrG (L1994_01315).
8. Coenzyme M 7-mercaptoheptanoylthreonine-phosphate heterodisulfide => Coenzyme B + Coenzyme M. Coenzyme B + Coenzyme M + 2 Oxidized ferredoxin <=> Coenzyme M 7-mercaptoheptanoylthreonine-phosphate heterodisulfide + 2 Reduced ferredoxin + 2 H+ (R11931, EC 1.8.7.3). Catalysed by heterodisulfide reductase subunit B2: hdrB (L1994_01135); heterodisulfide reductase subunit C2: hdrC (L1994_01130). Alternatively: Coenzyme B + Coenzyme M + 2 Coenzyme F420 + 2 Reduced ferredoxin + 2 H+ <=> Coenzyme M 7-mercaptoheptanoylthreonine-phosphate heterodisulfide + 2 Reduced coenzyme F420 + 2 Oxidized ferredoxin (R11928, EC 1.8.98.4). Catalysed by heterodisulfide reductase subunit B2: hdrB; heterodisulfide reductase subunit C2: hdrC. Alternatively: Coenzyme B + Coenzyme M + 2 Reduced ferredoxin + 2 H+ <=> Coenzyme M 7-mercaptoheptanoylthreonine-phosphate heterodisulfide + 2 Oxidized ferredoxin + 2 Hydrogen (R11943, EC 1.8.98.5). Catalysed by heterodisulfide reductase subunit B2: hdrB; heterodisulfide reductase subunit C2: hdrC; F420-non-reducing hydrogenase large subunit: L1994_11490; F420-non-reducing hydrogenase iron-sulfur subunit: L1994_01145; F420-non-reducing hydrogenase small subunit: L1994_11495. Alternatively: Coenzyme B + Coenzyme M + 2 Reduced ferredoxin + 2 CO2 + 2 H+ <=> Coenzyme M 7-mercaptoheptanoylthreonine-phosphate heterodisulfide + 2 Oxidized ferredoxin + 2 Formate (R11944, EC 1.8.98.6). Catalysed by formate dehydrogenase (coenzyme F420) beta subunit: L1994_04165, L1994_05185; heterodisulfide reductase subunit B2: hdrB; heterodisulfide reductase subunit C2: hdrC; F420-non-reducing hydrogenase iron-sulfur subunit: L1994_01145; formate dehydrogenase (coenzyme F420) alpha subunit: L1994_04160, fdhF (L1994_05190).

Incomplete reductive citrate cycle, acetyl-CoA => oxoglutarate (module M00620, complete in this genome)
1. Acetyl-CoA <=> Pyruvate. 2 Reduced ferredoxin + Acetyl-CoA + CO2 + 2 H+ <=> 2 Oxidized ferredoxin + Pyruvate + CoA (R01196, EC 1.2.7.1, 1.2.7.11). Catalysed by pyruvate ferredoxin oxidoreductase alpha subunit: porA (L1994_00445), porA (L1994_08590); pyruvate ferredoxin oxidoreductase beta subunit: L1994_00450, L1994_08595; pyruvate ferredoxin oxidoreductase delta subunit: L1994_00440, L1994_08580; pyruvate ferredoxin oxidoreductase gamma subunit: L1994_00435, L1994_08585; 2-oxoglutarate/2-oxoacid ferredoxin oxidoreductase subunit alpha: L1994_02510; 2-oxoglutarate/2-oxoacid ferredoxin oxidoreductase subunit beta: L1994_02515.
2. Pyruvate => Oxaloacetate. ATP + Pyruvate + HCO3- <=> ADP + Orthophosphate + Oxaloacetate (R00344, EC 6.4.1.1). Catalysed by pyruvate carboxylase subunit A: L1994_04515; pyruvate carboxylase subunit B: L1994_04510.
3. Oxaloacetate <=> (S)-Malate. (S)-Malate + NAD+ <=> Oxaloacetate + NADH + H+ (R00342, EC 1.1.1.37). Catalysed by malate dehydrogenase: L1994_06665, L1994_10190.
4. (S)-Malate <=> Fumarate. (S)-Malate <=> Fumarate + H2O (R01082, EC 4.2.1.2). Catalysed by fumarate hydratase subunit alpha: L1994_02495; fumarate hydratase subunit beta: L1994_02500.
5. Fumarate <=> Succinate. Fumarate + Coenzyme M + Coenzyme B <=> Succinate + Coenzyme M 7-mercaptoheptanoylthreonine-phosphate heterodisulfide (R10660, EC 1.3.4.1). Catalysed by fumarate reductase (CoM/CoB) subunit B: L1994_00360.
6. Succinate <=> Succinyl-CoA. ATP + Succinate + CoA <=> ADP + Orthophosphate + Succinyl-CoA (R00405, EC 6.2.1.5). Catalysed by succinyl-CoA synthetase alpha subunit: sucD (L1994_02530); succinyl-CoA synthetase beta subunit: sucC (L1994_02525).
7. Succinyl-CoA <=> 2-Oxoglutarate. 2 Reduced ferredoxin + Succinyl-CoA + CO2 + 2 H+ <=> 2 Oxidized ferredoxin + 2-Oxoglutarate + CoA (R01197, EC 1.2.7.11, 1.2.7.3). Catalysed by 2-oxoglutarate/2-oxoacid ferredoxin oxidoreductase subunit alpha: L1994_02510; 2-oxoglutarate/2-oxoacid ferredoxin oxidoreductase subunit beta: L1994_02515; 2-oxoglutarate ferredoxin oxidoreductase subunit delta: L1994_02505; 2-oxoglutarate ferredoxin oxidoreductase subunit gamma: L1994_02520.

Pentose phosphate pathway, archaea, fructose-6P => ribose-5P (module M00580, complete in this genome)
1. D-Fructose 6-phosphate <=> D-arabino-Hex-3-ulose 6-phosphate. D-arabino-Hex-3-ulose 6-phosphate <=> D-Fructose 6-phosphate (R05339, EC 5.3.1.27). Catalysed by 6-phospho-3-hexuloisomerase: hxlB (L1994_04215), hxlB (L1994_10205); 3-hexulose-6-phosphate synthase / 6-phospho-3-hexuloisomerase: L1994_08160.
2. D-arabino-Hex-3-ulose 6-phosphate <=> D-Ribulose 5-phosphate. D-Ribulose 5-phosphate + Formaldehyde <=> D-arabino-Hex-3-ulose 6-phosphate (R05338, EC 4.1.2.43). Catalysed by bifunctional enzyme Fae/Hps: L1994_03250; 3-hexulose-6-phosphate synthase / 6-phospho-3-hexuloisomerase: L1994_08160.
3. D-Ribulose 5-phosphate <=> D-Ribose 5-phosphate. D-Ribose 5-phosphate <=> D-Ribulose 5-phosphate (R01056, EC 5.3.1.6). Catalysed by ribose 5-phosphate isomerase A: rpiA (L1994_07790).

Cysteine biosynthesis, serine => cysteine (module M00021, complete in this genome)
1. L-Serine => O-Acetyl-L-serine. L-Serine + Acetyl-CoA <=> O-Acetyl-L-serine + CoA (R00586, EC 2.3.1.30). Catalysed by serine O-acetyltransferase: cysE (L1994_02175).
2. O-Acetyl-L-serine + Hydrogen sulfide => L-Cysteine. O-Acetyl-L-serine + Hydrogen sulfide <=> L-Cysteine + Acetate (R00897, EC 2.5.1.47). Catalysed by cysteine synthase: cysK (L1994_02180).

Reductive pentose phosphate cycle (Calvin cycle) (module M00165, partly present)
1. CO2 + D-Ribulose 1,5-bisphosphate => 3-Phospho-D-glycerate. D-Ribulose 1,5-bisphosphate + CO2 + H2O <=> 2 3-Phospho-D-glycerate (R00024, EC 4.1.1.39). Catalysed by ribulose-bisphosphate carboxylase large chain: L1994_06790.
2. 3-Phospho-D-glycerate <=> 3-Phospho-D-glyceroyl phosphate. ATP + 3-Phospho-D-glycerate <=> ADP + 3-Phospho-D-glyceroyl phosphate (R01512, EC 2.7.2.3). Catalysed by phosphoglycerate kinase: L1994_09495.
3. 3-Phospho-D-glyceroyl phosphate <=> D-Glyceraldehyde 3-phosphate. D-Glyceraldehyde 3-phosphate + Orthophosphate + NAD+ <=> 3-Phospho-D-glyceroyl phosphate + NADH + H+ (R01061, EC 1.2.1.59). Catalysed by glyceraldehyde-3-phosphate dehydrogenase (NAD(P)+) (phosphorylating): L1994_10875. Alternatively: D-Glyceraldehyde 3-phosphate + Orthophosphate + NADP+ <=> 3-Phospho-D-glyceroyl phosphate + NADPH + H+ (R01063, EC 1.2.1.59). Catalysed by glyceraldehyde-3-phosphate dehydrogenase (NAD(P)+) (phosphorylating): L1994_10875.
4. D-Glyceraldehyde 3-phosphate <=> Glycerone phosphate (R01015, EC 5.3.1.1). Catalysed by triosephosphate isomerase (TIM): tpiA (L1994_07235).
5. D-Glyceraldehyde 3-phosphate + Glycerone phosphate <=> D-Fructose 1,6-bisphosphate. D-Fructose 1,6-bisphosphate <=> Glycerone phosphate + D-Glyceraldehyde 3-phosphate (R01068, EC 4.1.2.13). Catalysed by fructose-bisphosphate aldolase / 6-deoxy-5-ketofructose 1-phosphate synthase: L1994_04885; fructose-bisphosphate aldolase / 2-amino-3,7-dideoxy-D-threo-hept-6-ulosonate synthase: L1994_00985, L1994_00990.
6. D-Fructose 1,6-bisphosphate => D-Fructose 6-phosphate. D-Fructose 1,6-bisphosphate + H2O <=> D-Fructose 6-phosphate + Orthophosphate (R00762, EC 3.1.3.11). Catalysed by fructose-1,6-bisphosphatase I: L1994_05070.
7. D-Fructose 6-phosphate + D-Glyceraldehyde 3-phosphate <=> D-Erythrose 4-phosphate + D-Xylulose 5-phosphate. Reaction R01067. No gene is listed for this step.
8. D-Erythrose 4-phosphate + Glycerone phosphate => Sedoheptulose 1,7-bisphosphate. Reaction R01829. No gene is listed for this step.
9. From the product of step 7: D-Erythrose 4-phosphate + D-Fructose 6-phosphate <=> Sedoheptulose 7-phosphate + D-Glyceraldehyde 3-phosphate. Sedoheptulose 7-phosphate + D-Glyceraldehyde 3-phosphate <=> D-Erythrose 4-phosphate + D-Fructose 6-phosphate (R08575, EC 2.2.1.2). Catalysed by transaldolase: L1994_11725.
10. From the product of step 8: Sedoheptulose 1,7-bisphosphate => Sedoheptulose 7-phosphate. Reaction R01845. No gene is listed for this step.
11. Sedoheptulose 7-phosphate + D-Glyceraldehyde 3-phosphate <=> D-Ribose 5-phosphate + D-Xylulose 5-phosphate. Reaction R01641. No gene is listed for this step.
12. D-Ribose 5-phosphate <=> D-Ribulose 5-phosphate. Reaction R01056 (rpiA), as in step 3 of module M00580.
13. From the product of step 11: D-Xylulose 5-phosphate <=> D-Ribulose 5-phosphate. Reaction R01529. No gene is listed for this step.
14. D-Ribulose 5-phosphate => D-Ribulose 1,5-bisphosphate. ATP + D-Ribulose 5-phosphate <=> ADP + D-Ribulose 1,5-bisphosphate (R01523, EC 2.7.1.19). Catalysed by phosphoribulokinase: L1994_08305.

Glycolysis (Embden-Meyerhof pathway), glucose => pyruvate (module M00001, partly present)
1. alpha-D-Glucose => alpha-D-Glucose 6-phosphate. ATP + alpha-D-Glucose <=> ADP + alpha-D-Glucose 6-phosphate (R01786, EC 2.7.1.2). Catalysed by glucokinase: L1994_04960.
2. alpha-D-Glucose 6-phosphate <=> D-Fructose 6-phosphate (R13199, EC 5.3.1.9). Catalysed by glucose-6-phosphate isomerase, archaeal: L1994_00170.
3. D-Fructose 6-phosphate => D-Fructose 1,6-bisphosphate. Reaction R00756 or R05805. No gene is listed for this step.
4. D-Fructose 1,6-bisphosphate <=> Glycerone phosphate + D-Glyceraldehyde 3-phosphate. Reaction R01068 (L1994_04885, L1994_00985, L1994_00990), as in step 5 of module M00165.
5. Glycerone phosphate <=> D-Glyceraldehyde 3-phosphate. Reaction R01015 (tpiA), as in step 4 of module M00165.
6. D-Glyceraldehyde 3-phosphate <=> 3-Phospho-D-glyceroyl phosphate. Reaction R01061 (L1994_10875), as in step 3 of module M00165. Alternatively: Reaction R01063 (L1994_10875), as in step 3 of module M00165.
7. 3-Phospho-D-glyceroyl phosphate <=> 3-Phospho-D-glycerate. Reaction R01512 (L1994_09495), as in step 2 of module M00165.
8. 3-Phospho-D-glycerate <=> 2-Phospho-D-glycerate. 2-Phospho-D-glycerate <=> 3-Phospho-D-glycerate (R01518, EC 5.4.2.11, 5.4.2.12). Catalysed by 2,3-bisphosphoglycerate-dependent phosphoglycerate mutase: gpmA (L1994_11575); 2,3-bisphosphoglycerate-independent phosphoglycerate mutase: L1994_10960.
9. 2-Phospho-D-glycerate <=> Phosphoenolpyruvate. 2-Phospho-D-glycerate <=> Phosphoenolpyruvate + H2O (R00658, EC 4.2.1.11). Catalysed by enolase 1/2/3: eno (L1994_08220).
10. Phosphoenolpyruvate => Pyruvate. Reaction R00200. No gene is listed for this step.

Reductive citrate cycle (Arnon-Buchanan cycle) (module M00173, partly present)
1. Acetyl-CoA <=> Pyruvate. Reaction R01196 (porA, L1994_00450, L1994_08595, L1994_00440, L1994_08580, L1994_00435, L1994_08585, L1994_02510, L1994_02515), as in step 1 of module M00620.
2. Pyruvate => Phosphoenolpyruvate. ATP + Pyruvate + H2O <=> AMP + Phosphoenolpyruvate + Orthophosphate (R00199, EC 2.7.9.2). Catalysed by pyruvate, water dikinase: ppsA (L1994_09185).
3. Phosphoenolpyruvate => Oxaloacetate. Orthophosphate + Oxaloacetate <=> H2O + Phosphoenolpyruvate + CO2 (R00345, EC 4.1.1.31). Catalysed by phosphoenolpyruvate carboxylase: L1994_07595.
  Alternative to steps 2-3: Pyruvate => Oxaloacetate. Reaction R00344 (L1994_04515, L1994_04510), as in step 2 of module M00620.
4. Oxaloacetate <=> (S)-Malate. Reaction R00342 (L1994_06665, L1994_10190), as in step 3 of module M00620.
5. (S)-Malate <=> Fumarate. Reaction R01082 (L1994_02495, L1994_02500), as in step 4 of module M00620.
6. Fumarate <=> Succinate. Reaction R02164 or R00402. No gene is listed for this step.
7. Succinate <=> Succinyl-CoA. Reaction R00405 (sucD, sucC), as in step 6 of module M00620.
8. Succinyl-CoA <=> 2-Oxoglutarate. Reaction R01197 (L1994_02510, L1994_02515, L1994_02505, L1994_02520), as in step 7 of module M00620.
9. 2-Oxoglutarate <=> Isocitrate. Reaction R00267. No gene is listed for this step.
10. Isocitrate => cis-Aconitate. Reaction R01900. No gene is listed for this step.
11. cis-Aconitate => Citrate. Reaction R01325. No gene is listed for this step.
12. Citrate => (3S)-Citryl-CoA. Reaction R01322. No gene is listed for this step.
13. (3S)-Citryl-CoA => Oxaloacetate + Acetyl-CoA. Reaction R00354. No gene is listed for this step.

Further reactions
  Acetoacetyl-CoA <=> Acetyl-CoA. 2 Acetyl-CoA <=> CoA + Acetoacetyl-CoA (R00238, EC 2.3.1.9). Catalysed by acetyl-CoA C-acetyltransferase: L1994_08670.
  D-Ribulose 1,5-bisphosphate => 2-Phosphoglycolate + 3-Phospho-D-glycerate. D-Ribulose 1,5-bisphosphate + Oxygen <=> 3-Phospho-D-glycerate + 2-Phosphoglycolate (R03140, EC 4.1.1.39). Catalysed by ribulose-bisphosphate carboxylase large chain: L1994_06790.
  Glycine => L-Serine. 5,10-Methylenetetrahydrofolate + Glycine + H2O <=> Tetrahydrofolate + L-Serine (R00945, EC 2.1.2.1). Catalysed by glycine hydroxymethyltransferase: L1994_07950.
  Glycine => Ammonia. Glycine + Tetrahydrofolate + NAD+ <=> 5,10-Methylenetetrahydrofolate + Ammonia + CO2 + NADH + H+ (R01221, EC 1.4.1.27). Catalysed by dihydrolipoyl dehydrogenase: L1994_00190.
  Acetate => Acetyl-CoA. ATP + Acetate + CoA <=> AMP + Diphosphate + Acetyl-CoA (R00235, EC 6.2.1.1). Catalysed by acetyl-CoA synthetase: acs (L1994_00310), acs (L1994_05760), L1994_06060, L1994_06075.
  10-Formyltetrahydrofolate => 5,10-Methenyltetrahydrofolate. 5,10-Methenyltetrahydrofolate + H2O <=> 10-Formyltetrahydrofolate + H+ (R01655, EC 3.5.4.9). Catalysed by methylenetetrahydrofolate dehydrogenase (NADP+) / methenyltetrahydrofolate cyclohydrolase: folD (L1994_07955).
  5,10-Methenyltetrahydrofolate => 5,10-Methylenetetrahydrofolate. 5,10-Methylenetetrahydrofolate + NADP+ <=> 5,10-Methenyltetrahydrofolate + NADPH (R01220, EC 1.5.1.5). Catalysed by methylenetetrahydrofolate dehydrogenase (NADP+) / methenyltetrahydrofolate cyclohydrolase: folD.
  Dihydrolipoylprotein => Lipoylprotein. Dihydrolipoylprotein + NAD+ <=> Lipoylprotein + NADH + H+ (R03815, EC 1.8.1.4). Catalysed by dihydrolipoyl dehydrogenase: L1994_00190.
  3-Phospho-D-glycerate => 3-Phosphonooxypyruvate. 3-Phospho-D-glycerate + NAD+ <=> 3-Phosphonooxypyruvate + NADH + H+ (R01513, EC 1.1.1.95). Catalysed by D-3-phosphoglycerate dehydrogenase / 2-oxoglutarate reductase: serA (L1994_09180).
  Methanol => 2-(Methylthio)ethanesulfonate. Methanol + Coenzyme M <=> 2-(Methylthio)ethanesulfonate + H2O (R09098, EC 2.1.1.246, 2.1.1.90). Catalysed by methanol corrinoid protein: L1994_02230.
  D-Ribose 5-phosphate <=> 5-Phospho-alpha-D-ribose 1-diphosphate. ATP + D-Ribose 5-phosphate <=> AMP + 5-Phospho-alpha-D-ribose 1-diphosphate (R01049, EC 2.7.6.1). Catalysed by ribose-phosphate pyrophosphokinase: L1994_09880.
  2-Oxoglutarate <=> L-Glutamate. L-Glutamate + NADP+ + H2O <=> 2-Oxoglutarate + Ammonia + NADPH + H+ (R00248, EC 1.4.1.3). Catalysed by glutamate dehydrogenase (NAD(P)+): L1994_05495.
  Pyruvate => Acetyl-CoA. Pyruvate + CoA + NAD+ <=> Acetyl-CoA + CO2 + NADH + H+ (R00209, EC 1.2.1.104). Catalysed by dihydrolipoyl dehydrogenase: L1994_00190.
  2-Oxoglutarate => Succinyl-CoA. 2-Oxoglutarate + CoA + NAD+ <=> Succinyl-CoA + CO2 + NADH + H+ (R08549, EC 1.2.1.105). Catalysed by dihydrolipoyl dehydrogenase: L1994_00190.
  alpha-D-Glucose 6-phosphate <=> beta-D-Fructose 6-phosphate (R02740, EC 5.3.1.9). Catalysed by glucose-6-phosphate isomerase, archaeal: L1994_00170.
  Formylmethanofuran => Formate. Formylmethanofuran + H2O <=> Formate + Methanofuran (R08060, EC 1.2.7.12). Catalysed by formylmethanofuran dehydrogenase subunit D: L1994_01150, L1994_01190; 4Fe-4S ferredoxin: L1994_01125; 4Fe-4S ferredoxin: L1994_01120; formylmethanofuran dehydrogenase subunit E: L1994_07520.
  Formate => CO2. Formate + Coenzyme F420 <=> CO2 + Reduced coenzyme F420 (R10797, EC 1.17.98.3). Catalysed by formate dehydrogenase (coenzyme F420) beta subunit: L1994_04165, L1994_05185; formate dehydrogenase (coenzyme F420) alpha subunit: L1994_04160, fdhF.
  Links Coenzyme M + 5-Methyl-H4SPT and 2-(Methylthio)ethanesulfonate + Tetrahydrosarcinapterin. 5-Methyl-H4SPT + Coenzyme M + 2 Sodium cation(side 1) <=> Tetrahydrosarcinapterin + 2-(Methylthio)ethanesulfonate + 2 Sodium cation(side 2) (R12291, EC 7.2.1.4). Catalysed by tetrahydromethanopterin S-methyltransferase subunit A: mtrA; tetrahydromethanopterin S-methyltransferase subunit B: mtrB; tetrahydromethanopterin S-methyltransferase subunit C: mtrC; tetrahydromethanopterin S-methyltransferase subunit D: mtrD; tetrahydromethanopterin S-methyltransferase subunit E: mtrE; tetrahydromethanopterin S-methyltransferase subunit F: L1994_01350; tetrahydromethanopterin S-methyltransferase subunit H: mtrH.
  Formaldehyde => 5,10-Methylenetetrahydromethanopterin. 5,6,7,8-Tetrahydromethanopterin + Formaldehyde <=> 5,10-Methylenetetrahydromethanopterin + H2O (R08058, EC 4.2.1.147). Catalysed by bifunctional enzyme Fae/Hps: L1994_03250.

Modules complete in this genome
  Cysteine biosynthesis, serine => cysteine (M00021)
  PRPP biosynthesis, ribose-5P => PRPP (M00005)
  Incomplete reductive citrate cycle, acetyl-CoA => oxoglutarate (M00620)
  Methanogenesis, CO2 => methane (M00567)
  Pentose phosphate pathway, archaea, fructose-6P => ribose-5P (M00580)
  CAM (Crassulacean acid metabolism), dark (M00168)
  Pyruvate oxidation, pyruvate => acetyl-CoA (M00307)
